One subsystem of SRR9220395.asm1 (Gibbons-Lab/2021_microbiome_course_data), a genome-scale metabolic model of an organism or community that the file does not name: 3 reactions and 1 gene.
The model file names no subsystems; reactions are grouped by the subsystem or pathway that their identifiers have in BiGG, VMH, KEGG or MetaCyc, so a group may be only a fragment of its pathway.

- 2-Oxoglutarate + H+ + Isochorismate <=> 2-Succinyl-6-hydroxy-2,4-cyclohexadiene-1-carboxylate + CO2 + Pyruvate in the cytosol. 2 succinyl 6 hydroxy 2 4 cyclohexadiene 1 carboxylate synthase (EC 2.2.1.9, 2.5.1.64, 4.1.1.71, 4.1.3.-, 4.2.99.20), no gene assigned.
- 2-Demethylmenaquinol 8 + S-Adenosyl-L-methionine => S-Adenosyl-L-homocysteine + 3 H+ + Menaquinone 8 in the cytosol. AMMQLT8_2, no gene assigned.
- All-trans-Heptaprenyl diphosphate + Isopentenyl diphosphate => All-trans-Octaprenyl diphosphate + Diphosphate in the cytosol. R05611, encoded by k141_111_19.

Subsystem: Ubiquinone and other terpenoid-quinone biosynthesis